Riboflavin metabolism in Pseudobdellovibrio exovorus JSS
Subsystem of KBase model GCF_000348725.1, a genome-scale metabolic model of Pseudobdellovibrio exovorus JSS. It holds 9 reactions and 2 genes.
The model file names no subsystems; reactions are grouped by the subsystem or pathway that their identifiers have in BiGG, VMH, KEGG or MetaCyc, so a group may be only a fragment of its pathway.

reaction | equation | compartment | EC | gene rule | PMID
D-ribulose 5-phosphate formate-lyase (L-3,4-dihydroxybutan-2-one 4-phosphate-forming) | D-Ribulose5-phosphate -> Formate + H+ + 3-4-dihydroxy-2-butanone4-phosphate | cytosol | 4.1.99.12 | A11Q_RS09740 | -
5-amino-6-(D-ribitylamino)uracil butanedionetransferase | 4--1-D-Ribitylamino-5-aminouracil + 3-4-dihydroxy-2-butanone4-phosphate -> 2 H2O + Phosphate + H+ + 6-7-Dimethyl-8--1-D-ribityllumazine | cytosol | 2.5.1.78 | - | -
6,7-Dimethyl-8-(1-D-ribityl)lumazine:6,7-dimethyl-8-(1-D-ribityl)lumazine 2,3-butanediyltransferase | H+ + 2 6-7-Dimethyl-8--1-D-ribityllumazine -> Riboflavin + 4--1-D-Ribitylamino-5-aminouracil | cytosol | 2.5.1.9 | - | -
ATP:riboflavin 5'-phosphotransferase | ATP + Riboflavin <-> ADP + FMN + H+ | cytosol | 2.7.1.26 | A11Q_RS04655 | -
ATP:FMN adenylyltransferase | ATP + FMN -> PPi + FAD | cytosol | 2.7.7.2 | A11Q_RS04655 | -
GTP 7,8-8,9-dihydrolase (diphosphate-forming) | 3 H2O + GTP -> PPi + Formate + 3 H+ + 2,5-Diamino-6-(5'-phosphoribosylamino)-4-pyrimidineone | cytosol | 3.5.4.25 | A11Q_RS09740 | -
2,5-Diamino-6-hydroxy-4-(5-phosphoribosylamino)-pyrimidine 2-aminohydrolase | H2O + H+ + 2,5-Diamino-6-(5'-phosphoribosylamino)-4-pyrimidineone -> NH3 + 5-Amino-6--5-phosphoribosylaminouracil | cytosol | 3.5.4.26 | - | -
5-amino-6-(5-phosphoribitylamino)uracil:NADP+ 1'-oxidoreductase | NADPH + H+ + 5-Amino-6--5-phosphoribosylaminouracil -> NADP + 5-Amino-6--5-phosphoribitylaminouracil | cytosol | 1.1.1.193 | - | -
pyrimidine phosphatase | H2O + 5-Amino-6--5-phosphoribitylaminouracil -> Phosphate + 4--1-D-Ribitylamino-5-aminouracil | cytosol | 3.1.3.-, 3.1.3.104 | - | -

Genes: A11Q_RS09740, A11Q_RS04655